One subsystem of AGORA2 Enterococcus faecalis B4163, a genome-scale metabolic model of Enterococcus faecalis B4163, version 2.01: 4 reactions and 4 genes.

reaction | equation | compartment | EC | gene rule | PMID
Alanyl Aminopeptidase (Cys-Gly) | L-cysteinylglycine + H2O -> L-cysteine + Glycine | cytosol | 3.4.11.1, 3.4.11.2, 3.4.11.23, 3.4.13.-, 3.4.13.18 | SQA_RS15630 or SQA_RS09635 | -
Gamma-Glutamylcysteine Synthetase | ATP + L-cysteine + L-glutamate -> ADP + gamma-L-Glutamyl-L-cysteine + H+ + phosphate | cytosol | 6.3.2.2 | SQA_RS04810 | -
Glutathione Synthetase | ATP + gamma-L-Glutamyl-L-cysteine + Glycine -> ADP + Reduced glutathione + H+ + phosphate | cytosol | 6.3.2.3 | SQA_RS04810 | -
glutathione disulfide reductase | 2 Reduced glutathione + NADP+ <-> Oxidized glutathione + H+ + NADPH | cytosol | 1.8.1.7 | SQA_RS05615 | -

Genes: SQA_RS15630, SQA_RS09635, SQA_RS04810, SQA_RS05615

Subsystem: Glutathione metabolism